A KEGG organism pathway
Organism: Listeria monocytogenes 08-5578 (serotype 1/2a) (Prokaryotes > Bacteria > Bacilli > Listeria)
Genes are placed on KEGG's reference pathway by orthology. The organism may not use every step.

[Reaction sequence 1]
(1) Acetyl-[acyl-carrier protein] + Malonyl-[acyl-carrier protein] => Acetoacetyl-[acp]. Acetyl-[acyl-carrier protein] + Malonyl-[acyl-carrier protein] <=> Acetoacetyl-[acp] + CO2 + Acyl-carrier protein (R04355, EC 2.3.1.179). Catalysed by 3-oxoacyl-[acyl-carrier-protein] synthase II: LM5578_2404.
(2) Acetoacetyl-[acp] <=> (3R)-3-Hydroxybutanoyl-[acyl-carrier protein]. (3R)-3-Hydroxybutanoyl-[acyl-carrier protein] + NADP+ <=> Acetoacetyl-[acp] + NADPH + H+ (R04533, EC 1.1.1.100). Catalysed by 3-oxoacyl-[acyl-carrier protein] reductase: LM5578_0042, LM5578_1535, LM5578_2009.
(3) (3R)-3-Hydroxybutanoyl-[acyl-carrier protein] <=> But-2-enoyl-[acyl-carrier protein]. (3R)-3-Hydroxybutanoyl-[acyl-carrier protein] <=> But-2-enoyl-[acyl-carrier protein] + H2O (R04428, EC 4.2.1.59). Catalysed by 3-hydroxyacyl-[acyl-carrier-protein] dehydratase: LM5578_2719.
(4) But-2-enoyl-[acyl-carrier protein] <=> Butyryl-[acp]. Butyryl-[acp] + NAD+ <=> But-2-enoyl-[acyl-carrier protein] + NADH + H+ (R04429, EC 1.3.1.9). Catalysed by enoyl-[acyl-carrier protein] reductase I: LM5578_1051; enoyl-[acyl-carrier protein] reductase II: LM5578_0893. Alternatively: Butyryl-[acp] + NADP+ <=> But-2-enoyl-[acyl-carrier protein] + NADPH + H+ (R04430, EC 1.3.1.10, 1.3.1.104). Catalysed by enoyl-[acyl-carrier protein] reductase I: LM5578_1051; enoyl-[acyl-carrier protein] reductase III: LM5578_1835.
(5) Butyryl-[acp] + Malonyl-[acyl-carrier protein] => 3-Oxohexanoyl-[acp]. Butyryl-[acp] + Malonyl-[acyl-carrier protein] <=> 3-Oxohexanoyl-[acp] + CO2 + Acyl-carrier protein (R04952, EC 2.3.1.179). Catalysed by 3-oxoacyl-[acyl-carrier-protein] synthase II: LM5578_2404.
(6) 3-Oxohexanoyl-[acp] <=> (3R)-3-Hydroxyhexanoyl-[acyl-carrier protein]. (3R)-3-Hydroxyhexanoyl-[acyl-carrier protein] + NADP+ <=> 3-Oxohexanoyl-[acp] + NADPH + H+ (R04953, EC 1.1.1.100). Catalysed by 3-oxoacyl-[acyl-carrier protein] reductase: LM5578_0042, LM5578_1535, LM5578_2009.
(7) (3R)-3-Hydroxyhexanoyl-[acyl-carrier protein] <=> trans-Hex-2-enoyl-[acp]. (3R)-3-Hydroxyhexanoyl-[acyl-carrier protein] <=> trans-Hex-2-enoyl-[acp] + H2O (R04954, EC 4.2.1.59). Catalysed by 3-hydroxyacyl-[acyl-carrier-protein] dehydratase: LM5578_2719.
(8) trans-Hex-2-enoyl-[acp] <=> Hexanoyl-[acp]. Hexanoyl-[acp] + NAD+ <=> trans-Hex-2-enoyl-[acp] + NADH + H+ (R04955, EC 1.3.1.9). Catalysed by enoyl-[acyl-carrier protein] reductase I: LM5578_1051; enoyl-[acyl-carrier protein] reductase II: LM5578_0893. Alternatively: Hexanoyl-[acp] + NADP+ <=> trans-Hex-2-enoyl-[acp] + NADPH + H+ (R04956, EC 1.3.1.10, 1.3.1.104). Catalysed by enoyl-[acyl-carrier protein] reductase I: LM5578_1051; enoyl-[acyl-carrier protein] reductase III: LM5578_1835.
(9) Hexanoyl-[acp] + Malonyl-[acyl-carrier protein] => 3-Oxooctanoyl-[acp]. Hexanoyl-[acp] + Malonyl-[acyl-carrier protein] <=> 3-Oxooctanoyl-[acp] + CO2 + Acyl-carrier protein (R04957, EC 2.3.1.179). Catalysed by 3-oxoacyl-[acyl-carrier-protein] synthase II: LM5578_2404.
(10) 3-Oxooctanoyl-[acp] <=> (3R)-3-Hydroxyoctanoyl-[acyl-carrier protein]. (3R)-3-Hydroxyoctanoyl-[acyl-carrier protein] + NADP+ <=> 3-Oxooctanoyl-[acp] + NADPH + H+ (R04536, EC 1.1.1.100). Catalysed by 3-oxoacyl-[acyl-carrier protein] reductase: LM5578_0042, LM5578_1535, LM5578_2009.
(11) (3R)-3-Hydroxyoctanoyl-[acyl-carrier protein] <=> trans-Oct-2-enoyl-[acp]. (3R)-3-Hydroxyoctanoyl-[acyl-carrier protein] <=> trans-Oct-2-enoyl-[acp] + H2O (R04537, EC 4.2.1.59). Catalysed by 3-hydroxyacyl-[acyl-carrier-protein] dehydratase: LM5578_2719.
(12) trans-Oct-2-enoyl-[acp] <=> Octanoyl-[acp]. Octanoyl-[acp] + NAD+ <=> trans-Oct-2-enoyl-[acp] + NADH + H+ (R04958, EC 1.3.1.9). Catalysed by enoyl-[acyl-carrier protein] reductase I: LM5578_1051; enoyl-[acyl-carrier protein] reductase II: LM5578_0893. Alternatively: Octanoyl-[acp] + NADP+ <=> trans-Oct-2-enoyl-[acp] + NADPH + H+ (R04959, EC 1.3.1.10, 1.3.1.104). Catalysed by enoyl-[acyl-carrier protein] reductase I: LM5578_1051; enoyl-[acyl-carrier protein] reductase III: LM5578_1835.
(13) Octanoyl-[acp] + Malonyl-[acyl-carrier protein] => 3-Oxodecanoyl-[acp]. Octanoyl-[acp] + Malonyl-[acyl-carrier protein] <=> 3-Oxodecanoyl-[acp] + CO2 + Acyl-carrier protein (R04960, EC 2.3.1.179). Catalysed by 3-oxoacyl-[acyl-carrier-protein] synthase II: LM5578_2404.
(14) 3-Oxodecanoyl-[acp] <=> (3R)-3-Hydroxydecanoyl-[acyl-carrier protein]. (3R)-3-Hydroxydecanoyl-[acyl-carrier protein] + NADP+ <=> 3-Oxodecanoyl-[acp] + NADPH (R04534, EC 1.1.1.100). Catalysed by 3-oxoacyl-[acyl-carrier protein] reductase: LM5578_0042, LM5578_1535, LM5578_2009.
(15) (3R)-3-Hydroxydecanoyl-[acyl-carrier protein] <=> trans-Dec-2-enoyl-[acp]. (3R)-3-Hydroxydecanoyl-[acyl-carrier protein] <=> trans-Dec-2-enoyl-[acp] + H2O (R04535, EC 4.2.1.59). Catalysed by 3-hydroxyacyl-[acyl-carrier-protein] dehydratase: LM5578_2719.
(16) trans-Dec-2-enoyl-[acp] <=> Decanoyl-[acp]. Decanoyl-[acp] + NAD+ <=> trans-Dec-2-enoyl-[acp] + NADH + H+ (R04961, EC 1.3.1.9). Catalysed by enoyl-[acyl-carrier protein] reductase I: LM5578_1051; enoyl-[acyl-carrier protein] reductase II: LM5578_0893. Alternatively: Decanoyl-[acp] + NADP+ <=> trans-Dec-2-enoyl-[acp] + NADPH + H+ (R04962, EC 1.3.1.10, 1.3.1.104). Catalysed by enoyl-[acyl-carrier protein] reductase I: LM5578_1051; enoyl-[acyl-carrier protein] reductase III: LM5578_1835.
(17) Decanoyl-[acp] + Malonyl-[acyl-carrier protein] => 3-Oxododecanoyl-[acp]. Decanoyl-[acp] + Malonyl-[acyl-carrier protein] <=> 3-Oxododecanoyl-[acp] + CO2 + Acyl-carrier protein (R04963, EC 2.3.1.179). Catalysed by 3-oxoacyl-[acyl-carrier-protein] synthase II: LM5578_2404.
(18) 3-Oxododecanoyl-[acp] <=> (3R)-3-Hydroxydodecanoyl-[acyl-carrier protein]. (3R)-3-Hydroxydodecanoyl-[acyl-carrier protein] + NADP+ <=> 3-Oxododecanoyl-[acp] + NADPH + H+ (R04964, EC 1.1.1.100). Catalysed by 3-oxoacyl-[acyl-carrier protein] reductase: LM5578_0042, LM5578_1535, LM5578_2009.
(19) (3R)-3-Hydroxydodecanoyl-[acyl-carrier protein] <=> trans-Dodec-2-enoyl-[acp]. (3R)-3-Hydroxydodecanoyl-[acyl-carrier protein] <=> trans-Dodec-2-enoyl-[acp] + H2O (R04965, EC 4.2.1.59). Catalysed by 3-hydroxyacyl-[acyl-carrier-protein] dehydratase: LM5578_2719.
(20) trans-Dodec-2-enoyl-[acp] <=> Dodecanoyl-[acyl-carrier protein]. Dodecanoyl-[acyl-carrier protein] + NAD+ <=> trans-Dodec-2-enoyl-[acp] + NADH + H+ (R04724, EC 1.3.1.9). Catalysed by enoyl-[acyl-carrier protein] reductase I: LM5578_1051; enoyl-[acyl-carrier protein] reductase II: LM5578_0893. Alternatively: Dodecanoyl-[acyl-carrier protein] + NADP+ <=> trans-Dodec-2-enoyl-[acp] + NADPH + H+ (R04725, EC 1.3.1.10, 1.3.1.104). Catalysed by enoyl-[acyl-carrier protein] reductase I: LM5578_1051; enoyl-[acyl-carrier protein] reductase III: LM5578_1835.
(21) Dodecanoyl-[acyl-carrier protein] + Malonyl-[acyl-carrier protein] => 3-Oxotetradecanoyl-[acp]. Dodecanoyl-[acyl-carrier protein] + Malonyl-[acyl-carrier protein] <=> 3-Oxotetradecanoyl-[acp] + CO2 + Acyl-carrier protein (R04726, EC 2.3.1.179). Catalysed by 3-oxoacyl-[acyl-carrier-protein] synthase II: LM5578_2404.
(22) 3-Oxotetradecanoyl-[acp] <=> (3R)-3-Hydroxytetradecanoyl-[acyl-carrier protein]. (3R)-3-Hydroxytetradecanoyl-[acyl-carrier protein] + NADP+ <=> 3-Oxotetradecanoyl-[acp] + NADPH + H+ (R04566, EC 1.1.1.100). Catalysed by 3-oxoacyl-[acyl-carrier protein] reductase: LM5578_0042, LM5578_1535, LM5578_2009.
(23) (3R)-3-Hydroxytetradecanoyl-[acyl-carrier protein] <=> trans-Tetradec-2-enoyl-[acp]. (3R)-3-Hydroxytetradecanoyl-[acyl-carrier protein] <=> trans-Tetradec-2-enoyl-[acp] + H2O (R04568, EC 4.2.1.59). Catalysed by 3-hydroxyacyl-[acyl-carrier-protein] dehydratase: LM5578_2719.
(24) trans-Tetradec-2-enoyl-[acp] <=> Tetradecanoyl-[acp]. Tetradecanoyl-[acp] + NAD+ <=> trans-Tetradec-2-enoyl-[acp] + NADH + H+ (R04966, EC 1.3.1.9). Catalysed by enoyl-[acyl-carrier protein] reductase I: LM5578_1051; enoyl-[acyl-carrier protein] reductase II: LM5578_0893. Alternatively: Tetradecanoyl-[acp] + NADP+ <=> trans-Tetradec-2-enoyl-[acp] + NADPH + H+ (R04967, EC 1.3.1.10, 1.3.1.104). Catalysed by enoyl-[acyl-carrier protein] reductase I: LM5578_1051; enoyl-[acyl-carrier protein] reductase III: LM5578_1835.
(25) Tetradecanoyl-[acp] + Malonyl-[acyl-carrier protein] => 3-Oxohexadecanoyl-[acp]. Tetradecanoyl-[acp] + Malonyl-[acyl-carrier protein] <=> 3-Oxohexadecanoyl-[acp] + CO2 + Acyl-carrier protein (R04968, EC 2.3.1.179). Catalysed by 3-oxoacyl-[acyl-carrier-protein] synthase II: LM5578_2404.
(26) 3-Oxohexadecanoyl-[acp] <=> (3R)-3-Hydroxypalmitoyl-[acyl-carrier protein]. (3R)-3-Hydroxypalmitoyl-[acyl-carrier protein] + NADP+ <=> 3-Oxohexadecanoyl-[acp] + NADPH + H+ (R04543, EC 1.1.1.100). Catalysed by 3-oxoacyl-[acyl-carrier protein] reductase: LM5578_0042, LM5578_1535, LM5578_2009.
(27) (3R)-3-Hydroxypalmitoyl-[acyl-carrier protein] <=> trans-Hexadec-2-enoyl-[acp]. (3R)-3-Hydroxypalmitoyl-[acyl-carrier protein] <=> trans-Hexadec-2-enoyl-[acp] + H2O (R04544, EC 4.2.1.59). Catalysed by 3-hydroxyacyl-[acyl-carrier-protein] dehydratase: LM5578_2719.
(28) trans-Hexadec-2-enoyl-[acp] <=> Hexadecanoyl-[acp]. Hexadecanoyl-[acp] + NAD+ <=> trans-Hexadec-2-enoyl-[acp] + NADH + H+ (R04969, EC 1.3.1.9). Catalysed by enoyl-[acyl-carrier protein] reductase I: LM5578_1051; enoyl-[acyl-carrier protein] reductase II: LM5578_0893. Alternatively: Hexadecanoyl-[acp] + NADP+ <=> trans-Hexadec-2-enoyl-[acp] + NADPH + H+ (R04970, EC 1.3.1.10, 1.3.1.104). Catalysed by enoyl-[acyl-carrier protein] reductase I: LM5578_1051; enoyl-[acyl-carrier protein] reductase III: LM5578_1835.

[Reaction sequence 2 (genes listed for only part of it)]
(1) Acetyl-CoA <=> Malonyl-CoA. ATP + Acetyl-CoA + HCO3- <=> ADP + Orthophosphate + Malonyl-CoA (R00742, EC 6.4.1.2). Catalysed by acetyl-CoA carboxylase, biotin carboxylase subunit: LM5578_1496; acetyl-CoA carboxylase carboxyl transferase subunit alpha: accA (LM5578_1718); acetyl-CoA carboxylase carboxyl transferase subunit beta: accD (LM5578_1719); acetyl-CoA carboxylase biotin carboxyl carrier protein: LM5578_1495.
(2) Malonyl-CoA => Malonyl-[acyl-carrier protein]. Malonyl-CoA + Acyl-carrier protein <=> CoA + Malonyl-[acyl-carrier protein] (R01626, EC 2.3.1.39). Catalysed by [acyl-carrier-protein] S-malonyltransferase: fabD (LM5578_2010).
(3) From the substrate of step 1: Acetyl-CoA => Acetyl-[acyl-carrier protein]. Reaction R01624. No gene is listed for this step.
(4) Acetyl-[acyl-carrier protein] + Malonyl-[acyl-carrier protein] => Acetoacetyl-[acp]. Reaction R04355 (LM5578_2404), as in step 1 of reaction sequence 1.
  Alternative to steps 3-4: Acetyl-CoA + Malonyl-[acyl-carrier protein] => Acetoacetyl-[acp]. Acetyl-CoA + Malonyl-[acyl-carrier protein] <=> Acetoacetyl-[acp] + CoA + CO2 (R10707, EC 2.3.1.180). Catalysed by 3-oxoacyl-[acyl-carrier-protein] synthase III: LM5578_2405.

[Further reactions]
  Acyl-[acyl-carrier protein] + Malonyl-[acyl-carrier protein] => 3-Oxoacyl-[acyl-carrier protein]. Acyl-[acyl-carrier protein] + Malonyl-[acyl-carrier protein] <=> 3-Oxoacyl-[acyl-carrier protein] + CO2 + Acyl-carrier protein (R02768, EC 2.3.1.179). Catalysed by 3-oxoacyl-[acyl-carrier-protein] synthase II: LM5578_2404.
  3-Oxoacyl-[acyl-carrier protein] <=> (3R)-3-Hydroxyacyl-[acyl-carrier protein]. (3R)-3-Hydroxyacyl-[acyl-carrier protein] + NADP+ <=> 3-Oxoacyl-[acyl-carrier protein] + NADPH + H+ (R02767, EC 1.1.1.100). Catalysed by 3-oxoacyl-[acyl-carrier protein] reductase: LM5578_0042, LM5578_1535, LM5578_2009.
  (3R)-3-Hydroxyacyl-[acyl-carrier protein] <=> trans-2,3-Dehydroacyl-[acyl-carrier protein]. (3R)-3-Hydroxyacyl-[acyl-carrier protein] <=> trans-2,3-Dehydroacyl-[acyl-carrier protein] + H2O (R10208, EC 4.2.1.59). Catalysed by 3-hydroxyacyl-[acyl-carrier-protein] dehydratase: LM5578_2719.
  trans-2,3-Dehydroacyl-[acyl-carrier protein] <=> Acyl-[acyl-carrier protein]. Acyl-[acyl-carrier protein] + NAD+ <=> trans-2,3-Dehydroacyl-[acyl-carrier protein] + NADH + H+ (R01403, EC 1.3.1.9). Catalysed by enoyl-[acyl-carrier protein] reductase I: LM5578_1051; enoyl-[acyl-carrier protein] reductase II: LM5578_0893.
  trans-2,3-Dehydroacyl-[acyl-carrier protein] <=> Acyl-[acyl-carrier protein]. Acyl-[acyl-carrier protein] + NADP+ <=> trans-2,3-Dehydroacyl-[acyl-carrier protein] + NADPH + H+ (R01404, EC 1.3.1.10, 1.3.1.104). Catalysed by enoyl-[acyl-carrier protein] reductase I: LM5578_1051; enoyl-[acyl-carrier protein] reductase III: LM5578_1835.
  Hexadecanoyl-[acp] + Malonyl-[acyl-carrier protein] => 3-Oxostearoyl-[acp]. Hexadecanoyl-[acp] + Malonyl-[acyl-carrier protein] <=> 3-Oxostearoyl-[acp] + Acyl-carrier protein + CO2 (R07762, EC 2.3.1.179). Catalysed by 3-oxoacyl-[acyl-carrier-protein] synthase II: LM5578_2404.
  3-Oxostearoyl-[acp] <=> (3R)-3-Hydroxyoctadecanoyl-[acyl-carrier protein]. 3-Oxostearoyl-[acp] + NADPH + H+ <=> (3R)-3-Hydroxyoctadecanoyl-[acyl-carrier protein] + NADP+ (R07763, EC 1.1.1.100). Catalysed by 3-oxoacyl-[acyl-carrier protein] reductase: LM5578_0042, LM5578_1535, LM5578_2009.
  (3R)-3-Hydroxyoctadecanoyl-[acyl-carrier protein] <=> (2E)-Octadecenoyl-[acp]. (3R)-3-Hydroxyoctadecanoyl-[acyl-carrier protein] <=> (2E)-Octadecenoyl-[acp] + H2O (R07764, EC 2.3.1.-, 4.2.1.-). Catalysed by 3-hydroxyacyl-[acyl-carrier-protein] dehydratase: LM5578_2719.
  (2E)-Octadecenoyl-[acp] <=> Octadecanoyl-[acyl-carrier protein]. (2E)-Octadecenoyl-[acp] + NADH + H+ <=> Octadecanoyl-[acyl-carrier protein] + NAD+ (R07765, EC 1.3.1.9). Catalysed by enoyl-[acyl-carrier protein] reductase I: LM5578_1051; enoyl-[acyl-carrier protein] reductase II: LM5578_0893.

[Other genes on the map]
  acpA (LM5578_2008): hypothetical protein [K02078]

[Compounds on the reference map, across all species]
Acetyl-CoA; Malonyl-CoA; Palmitoyl-CoA; Acyl-[acyl-carrier protein]; Acyl-carrier protein; Hexadecanoic acid; Malonate; Long-chain fatty acid; 3-Oxoacyl-[acyl-carrier protein]; trans-2,3-Dehydroacyl-[acyl-carrier protein]; (9Z)-Octadecenoic acid; Oleoyl-[acyl-carrier protein]; Malonyl-[acyl-carrier protein]; (3R)-3-Hydroxyacyl-[acyl-carrier protein]; Octadecanoic acid; Decanoic acid; Dodecanoic acid; Long-chain acyl-CoA; Acetyl-[acyl-carrier protein]; Octadecanoyl-[acyl-carrier protein]; cis-Dec-3-enoyl-[acp]; But-2-enoyl-[acyl-carrier protein]; (3R)-3-Hydroxybutanoyl-[acyl-carrier protein]; (3R)-3-Hydroxydecanoyl-[acyl-carrier protein]; (3R)-3-Hydroxyoctanoyl-[acyl-carrier protein]; (3R)-3-Hydroxypalmitoyl-[acyl-carrier protein]; (3R)-3-Hydroxytetradecanoyl-[acyl-carrier protein]; Dodecanoyl-[acyl-carrier protein]; Acetoacetyl-[acp]; Butyryl-[acp]; 3-Oxohexanoyl-[acp]; (3R)-3-Hydroxyhexanoyl-[acyl-carrier protein]; trans-Hex-2-enoyl-[acp]; Hexanoyl-[acp]; 3-Oxooctanoyl-[acp]; trans-Oct-2-enoyl-[acp]; Octanoyl-[acp]; 3-Oxodecanoyl-[acp]; trans-Dec-2-enoyl-[acp]; Decanoyl-[acp]; 3-Oxododecanoyl-[acp]; (3R)-3-Hydroxydodecanoyl-[acyl-carrier protein]; trans-Dodec-2-enoyl-[acp]; 3-Oxotetradecanoyl-[acp]; trans-Tetradec-2-enoyl-[acp]; Tetradecanoyl-[acp]; 3-Oxohexadecanoyl-[acp]; trans-Hexadec-2-enoyl-[acp]; Hexadecanoyl-[acp]; Octanoic acid; Tetradecanoic acid; (9Z)-Hexadecenoic acid; 3-Oxostearoyl-[acp]; (3R)-3-Hydroxyoctadecanoyl-[acyl-carrier protein]; (2E)-Octadecenoyl-[acp]; Hexadecenoyl-[acyl-carrier protein]; Long-chain acyl-[acyl-carrier protein]; n-7 Unsaturated acyl-[acyl-carrier protein]

This pathway is Fatty acid biosynthesis - Listeria monocytogenes 08-5578 (serotype 1/2a).
KEGG pathway lmn00061
Class: Metabolism > Lipid metabolism

[Modules complete in this genome]
  Fatty acid biosynthesis, initiation (M00082)
  Fatty acid biosynthesis, elongation (M00083)

[Related pathways]
  Citrate cycle (TCA cycle); Fatty acid degradation; Mycolic acid biosynthesis; beta-Alanine metabolism; Glycerolipid metabolism; Glycerophospholipid metabolism; Pyruvate metabolism; Lipoic acid metabolism
